Cardiolipin Biosynthesis CL(14:0/20:5(5Z,8Z,11Z,14Z,17Z)/20:3(11Z,14Z,17Z)/20:5(5Z,8Z,11Z,14Z,17Z)) (SMP0202357)

Organism: Homo sapiens
Category: Metabolic

Summary:
Cardiolipin (CL) is an important component of the inner mitochondrial membrane where it constitutes about 20% of the total lipid composition. It is essential for the optimal function of numerous enzymes that are involved in mitochondrial energy metabolism (Wikipedia). Cardiolipin biosynthesis occurs mainly in the mitochondria, but there also exists an alternative synthesis route for CDP-diacylglycerol that takes place in the endoplasmic reticulum. This second route may supplement this pathway. All membrane-localized enzymes are coloured dark green in the image. First, dihydroxyacetone phosphate (or glycerone phosphate) from glycolysis is used by the cytosolic enzyme glycerol-3-phosphate dehydrogenase [NAD(+)] to synthesize sn-glycerol 3-phosphate. Second, the mitochondrial outer membrane enzyme glycerol-3-phosphate acyltransferase esterifies an acyl-group to the sn-1 position of sn-glycerol 3-phosphate to form 1-acyl-sn-glycerol 3-phosphate (lysophosphatidic acid or LPA). Third, the enzyme 1-acyl-sn-glycerol-3-phosphate acyltransferase converts LPA into phosphatidic acid (PA or 1,2-diacyl-sn-glycerol 3-phosphate) by esterifying an acyl-group to the sn-2 position of the glycerol backbone. PA is then transferred to the inner mitochondrial membrane to continue cardiolipin synthesis. Fourth, magnesium-dependent phosphatidate cytidylyltransferase catalyzes the conversion of PA into CDP-diacylglycerol. Fifth, CDP-diacylglycerol--glycerol-3-phosphate 3-phosphatidyltransferase synthesizes phosphatidylglycerophosphate (PGP). Sixth, phosphatidylglycerophosphatase and protein-tyrosine phosphatase dephosphorylates PGP to form phosphatidylglycerol (PG). Last, cardiolipin synthase catalyzes the synthesis of cardiolipin by transferring a phosphatidyl group from a second CDP-diacylglycerol to PG. It requires a divalent metal cation cofactor.

Reactions among these elements:
1. Dihydroxyacetone phosphate + NADH => Glycerol 3-phosphate + NAD; catalyst: Glycerol-3-phosphate dehydrogenase [NAD(+)], cytoplasmic (GPD1)
2. CDP-DG(14:0/20:5(5Z,8Z,11Z,14Z,17Z)) + Glycerol 3-phosphate => PGP(14:0/20:5(5Z,8Z,11Z,14Z,17Z)) + Cytidine monophosphate; catalyst: CDP-diacylglycerol--glycerol-3-phosphate 3-phosphatidyltransferase, mitochondrial
3. Tetradecanoyl-CoA  + Glycerol 3-phosphate => Coenzyme A + LysoPA(14:0/0:0); catalyst: Glycerol-3-phosphate acyltransferase (GPAM), glycerol-3-phosphate acyltransferase
4. LysoPA(14:0/0:0) + Eicosapentaenoyl-CoA => Coenzyme A + PA(14:0/20:5(5Z,8Z,11Z,14Z,17Z)); catalyst: 1-Acyl-sn-glycerol-3-phosphate acyltransferase epsilon

Proteins:
Glycerol-3-phosphate dehydrogenase [NAD(+)], cytoplasmic (GPD1, P21695); 1-Acyl-sn-glycerol-3-phosphate acyltransferase epsilon (AGPAT5, Q9NUQ2); Phosphatidate cytidylyltransferase 2 (CDS2, O95674); CDP-diacylglycerol--glycerol-3-phosphate 3-phosphatidyltransferase, mitochondrial (PGS1, Q32NB8); Phosphatidylglycerophosphatase and protein-tyrosine phosphatase 1 (PTPMT1, Q8WUK0); Cardiolipin synthase (CRLS1, Q9UJA2); Glycerol-3-phosphate acyltransferase

Genes in the diagram:
GPAM

Metabolites:
CDP-DG(14:0/20:5(5Z,8Z,11Z,14Z,17Z)); Coenzyme A; Cytidine monophosphate; Cytidine triphosphate; Dihydroxyacetone phosphate; Eicosapentaenoyl-CoA; Glycerol 3-phosphate; Hydrogen Ion; LysoPA(14:0/0:0); NAD; NADH; PA(14:0/20:5(5Z,8Z,11Z,14Z,17Z)); PG(16:0/16:0); PGP(14:0/20:5(5Z,8Z,11Z,14Z,17Z)); Phosphate; Pyrophosphate; Tetradecanoyl-CoA ; Water

References:
PMID 16678169, PMID 21173190, PMID 22409430, PMID 16460752, PMID 24549054, PMID 7772607, PMID 14702039, PMID 17974005